Organism: Bacteroides sp. 9_1_42FAA
Category: Metabolite Pathway / Metabolic
Propagated by homology from SMP0001000

## Description
Histidine biosynthesis starts with a product of PRPP biosynthesis pathway, phosphoribosyl pyrophosphate which interacts with a hydrogen ion through an ATP phosphoribosyltransferase resulting in an pyrophosphate and a phosphoribosyl-ATP. The phosphoribosyl-ATP interacts with water through a phosphoribosyl-AMP cyclohydrolase / phosphoribosyl-ATP pyrophosphatase resulting in the release of pyrophosphate, hydrogen ion and a phosphoribosyl-AMP. The same enzyme proceeds to interact with phosphoribosyl-AMP and water resulting in a 1-(5'-Phosphoribosyl)-5-amino-4-imidazolecarboxamide. The product is then isomerized by a N-(5'-phospho-L-ribosyl-formimino)-5-amino-1-(5'-phosphoribosyl)-4-imidazolecarboxamide isomerase resulting in a PhosphoribosylformiminoAICAR-phosphate, which reacts with L-glutamine through an imidazole glycerol phosphate synthase resulting in a L-glutamic acid, hydrogen ion, 5-aminoimidazole-4-carboxamide and a D-erythro-imidazole-glycerol-phosphate. D-erythro-imidazole-glycerol-phosphate reacts with a imidazoleglycerol-phosphate dehydratase / histidinol-phosphatase, dehydrating the compound and resulting in a imidazole acetol-phosphate. Next, imidazole acetol-phosphate reacts with L-glutamic acid through a histidinol-phosphate aminotransferase, releasing oxoglutaric acid and L-histidinol-phosphate. The latter compound interacts with water and a imidazoleglycerol-phosphate dehydratase / histidinol-phosphatase resulting in L-histidinol and phosphate. L-histidinol interacts with a NAD-driven histidinol dehydrogenase resulting in a Histidinal. Histidinal in turn reacts with water in a NAD driven histidinal dehydrogenase resulting in L-Histidine. L-Histidine then represses ATP phosphoribosyltransferase, regulation its own biosynthesis.

Pathway: Secondary Metabolites: Histidine Biosynthesis (SMP0454683)